One subsystem of A. rectalis H1 (complicatedZ/CGP), a genome-scale metabolic model of an organism or community that the file does not name: 7 reactions and 6 genes.
The model file names no subsystems; reactions are grouped by the subsystem or pathway that their identifiers have in BiGG, VMH, KEGG or MetaCyc, so a group may be only a fragment of its pathway.

1. NAD-dependent threonine 4-phosphate dehydrogenase, EC 1.1.1.262
   NAD + 4-(Phosphonooxy)-threonine <=> NADH + H+ + 2-Amino-3-oxo-4-phosphonooxybutyrate  (cytosol)
   Genes: GPLKCEIE_01332

2. ATP:pyridoxal 5'-phosphotransferase, EC 2.7.1.35
   ATP + Pyridoxal => ADP + Pyridoxal phosphate + H+  (cytosol)
   Genes: GPLKCEIE_00587

3. O-Phospho-4-hydroxy-L-threonine phospho-lyase (adding water), EC 4.2.3.1
   H2O + 4-(Phosphonooxy)-threonine => Phosphate + 4-Hydroxy-L-threonine  (cytosol)
   Genes: GPLKCEIE_02283

4. ATP:pyridoxine 5'-phosphotransferase, EC 2.7.1.-, 2.7.1.35
   ATP + Pyridoxol => ADP + H+ + Pyridoxine phosphate  (cytosol)
   Genes: GPLKCEIE_00587

5. ATP:pyridoxal 5'-phosphotransferase, EC 2.7.1.35
   ATP + PM => ADP + H+ + Pyridoxamine phosphate  (cytosol)
   Genes: GPLKCEIE_00587

6. Pyridoxal 5-phosphate synthase
   L-Glutamine + Glyceraldehyde3-phosphate + D-Ribulose5-phosphate => 3 H2O + Phosphate + Pyridoxal phosphate + L-Glutamate + H+  (cytosol)
   Genes: GPLKCEIE_03114 or GPLKCEIE_03115

7. O-Phospho-4-hydroxy-L-threonine:2-oxoglutarate aminotransferase, EC 2.6.1.52
   2-Oxoglutarate + 4-(Phosphonooxy)-threonine <=> L-Glutamate + 2-Oxo-3-hydroxy-4-phosphobutanoate  (cytosol)
   Genes: GPLKCEIE_02151

Genes: GPLKCEIE_01332, GPLKCEIE_00587, GPLKCEIE_02283, GPLKCEIE_03114, GPLKCEIE_03115, GPLKCEIE_02151

Subsystem: Vitamin B6 metabolism